KBase model GCF_000192865.1: Nicotinate and nicotinamide metabolism
Organism: Marinomonas mediterranea MMB-1
12 reactions and 11 genes.
The model file names no subsystems; reactions are grouped by the subsystem or pathway that their identifiers have in BiGG, VMH, KEGG or MetaCyc, so a group may be only a fragment of its pathway.

reaction | equation | compartment | EC | gene rule | PMID
Nicotinamide ribonucleotide phosphohydrolase | H2O + Nicotinamide ribonucleotide -> Phosphate + N-Ribosylnicotinamide | cytosol | 3.1.3.5 | MARME_RS18375 and MARME_RS14075 and MARME_RS20360 | -
nicotinamide-D-ribonucleotide:diphosphate phospho-alpha-D-ribosyltransferase | PPi + Nicotinamide ribonucleotide <-> PRPP + Nicotinamide | cytosol | 2.4.2.12 | MARME_RS02260 | -
Nicotinate-nucleotide:pyrophosphate phosphoribosyltransferase (carboxylating) | H+ + PRPP + Quinolinate -> CO2 + PPi + Nicotinate ribonucleotide | cytosol | 2.4.2.19 | MARME_RS10250 | -
Nicotinate D-ribonucleotide phosphohydrolase | H2O + Nicotinate ribonucleotide -> Phosphate + Nicotinate D-ribonucleoside | cytosol | 3.1.3.5 | MARME_RS18375 and MARME_RS14075 and MARME_RS20360 | -
ATP:nicotinamide-nucleotide adenylyltransferase | ATP + Nicotinate ribonucleotide <-> PPi + Deamido-NAD | cytosol | 2.7.7.1, 2.7.7.18 | MARME_RS07395 | -
Deamido-NAD+:L-glutamine amido-ligase (AMP-forming) | H2O + ATP + L-Glutamine + Deamido-NAD -> NAD + PPi + AMP + L-Glutamate + 2 H+ | cytosol | 6.3.5.1 | MARME_RS15440 | -
deamido-NAD+:ammonia ligase (AMP-forming) | ATP + NH3 + Deamido-NAD -> NAD + PPi + AMP + 2 H+ | cytosol | 6.3.1.5, 6.3.5.1 | MARME_RS15440 | -
Nicotinate D-ribonucleotide:diphosphate phosphoribosyltransferase | PRPP + Niacin -> PPi + Nicotinate ribonucleotide | cytosol | 2.4.2.11 | - | -
NADPH:NAD+ oxidoreductase (B-specific) | NAD + NADPH <-> NADH + NADP | cytosol | 1.6.1.1, 1.6.1.2, 1.6.1.3 | MARME_RS12990 | -
ATP:NAD+ 2'-phosphotransferase | ATP + NAD <-> NADP + ADP + H+ | cytosol | 2.7.1.23 | MARME_RS10300 | -
L-aspartate:oxygen oxidoreductase | O2 + L-Aspartate -> H2O2 + H+ + Iminoaspartate | cytosol | 1.4.3.16 | MARME_RS04405 | -
glycerone phosphate:iminosuccinate alkyltransferase (cyclizing) | Glycerone-phosphate + Iminoaspartate -> 2 H2O + Phosphate + Quinolinate | cytosol | 2.5.1.72 | MARME_RS09950 | -

Genes: MARME_RS09950, MARME_RS18375, MARME_RS14075, MARME_RS20360, MARME_RS15440, MARME_RS10250, MARME_RS02260, MARME_RS07395, MARME_RS12990, MARME_RS10300, MARME_RS04405